One subsystem of Path2Models BMID000000141335, a genome-scale metabolic model of Lactobacillus reuteri (strain JCM 1112): 6 reactions and 1 gene.
The model assigns no subsystems; reactions are grouped by the KEGG pathway of their KEGG reaction, so a group may be only a fragment of its pathway. Arrows are two-way because the pipeline did not curate directions.

- H2O + 3-Hydroxy-5,9,17-trioxo-4,5:9,10-disecoandrosta-1(10),2-dien-4-oate ⇌ H(+) + 2-Hydroxy-cis-hex-2,4-dienoate + 9,17-dioxo-1,2,3,4,10,19-hexanorandrostan-5-oate in the intracellular. 4,5:9,10-diseco-3-hydroxy-5,9,17-trioxoandrosta-1(10),2-diene-4-oate hydrolase ( (2Z,4Z)-2-hydroxyhexa-2,4-dienoate-forming) (EC 3.7.1.17), no gene assigned.
- H(+) + 3-Hydroxy-5,9,17-trioxo-4,5:9,10-disecoandrosta-1(10),2-dien-4-oate ⇌ 3,4-dihydroxy-9,10-secoandrosta-1,3,5(10)-triene-9,17-dione + dioxygen in the intracellular. 3,4-Dihydroxy-9,10-secoandrosta-1,3,5(10)-triene-9,17-dione:oxygen 4,5-oxidoreductase (decyclizing) (EC 1.13.11.25), no gene assigned.
- H(+) + H2O + 3,4-dihydroxy-9,10-secoandrosta-1,3,5(10)-triene-9,17-dione + flavin mononucleotide ⇌ FMNH2 + dioxygen + 3-hydroxy-9,10-secoandrosta-1,3,5(10)-triene-9,17-dione in the intracellular. 3-hydroxy-9,10-secoandrosta-1,3,5(10)-triene-9,17-dione,FMNH2:oxygen oxidoreductase (EC 1.14.14.12), no gene assigned.
- 3-hydroxy-9,10-secoandrosta-1,3,5(10)-triene-9,17-dione ⇌ 9alpha-hydroxyandrosta-1,4-diene-3,17-dione in the intracellular. R09885, no gene assigned.
- H2O + 9alpha-hydroxyandrosta-1,4-diene-3,17-dione + NAD(+) ⇌ H(+) + NADH(2-) + androsta-1,4-diene-3,17-dione + dioxygen in the intracellular. androsta-1,4-diene-3,17-dione,NADH:oxygen oxidoreductase (9alpha-hydroxylating) (EC 1.14.13.142), no gene assigned.
- androstenedione + an oxidized electron acceptor ⇌ AH2 + androsta-1,4-diene-3,17-dione in the intracellular. androstenedione:acceptor Delta1-oxidoreductase (EC 1.3.99.4), encoded by MetaCyc_GHNR_1520_MONOMER.

Subsystem: Steroid degradation